Pyrimidine catabolism in Streptococcus agalactiae LMG 15091
Subsystem of AGORA2 Streptococcus agalactiae LMG 15091, a genome-scale metabolic model of Streptococcus agalactiae LMG 15091, version 2.01. It holds 10 reactions and 6 genes.

- dCMP + H2O + H+ ⇌ dUMP + Ammonium in the cytosol. DCMP Deaminase (EC 3.5.4.12), encoded by SAG0087_RS114000.
- dUMP + H2O → Deoxyuridine + phosphate in the cytosol. 5-Nucleotidase (dUMP) (EC 3.1.3.5, 3.1.3.89), encoded by SAG0087_RS118100.
- dUTP + H2O → dUMP + H+ + Diphosphate in the cytosol. DUTP Diphosphatase (EC 3.6.1.-, 3.6.1.23, 3.6.1.9), encoded by SAG0087_RS115960.
- H2O + UMP → phosphate + Uridine in the cytosol. 5-Nucleotidase (UMP) (EC 3.1.3.5), encoded by SAG0087_RS118100.
- phosphate + Uridine ⇌ alpha-D-Ribose 1-phosphate + uracil in the cytosol. Pyrimidine-Nucleoside Phosphorylase (Uracil) (EC 2.4.2.2, 2.4.2.3), encoded by SAG0087_RS118310 or SAG0087_RS116630.
- dCMP + H2O → Deoxycytidine + phosphate in the cytosol. 5-Nucleotidase (dCMP) (EC 3.1.3.5, 3.1.3.89), encoded by SAG0087_RS118100.
- Deoxycytidine + H2O + H+ → Deoxyuridine + Ammonium in the cytosol. Deoxycytidine Deaminase (EC 3.5.4.5), encoded by SAG0087_RS112150.
- CMP + H2O → Cytidine + phosphate in the cytosol. 5-Nucleotidase (CMP) (EC 3.1.3.5, 3.1.3.91), encoded by SAG0087_RS118100.
- Cytidine + H2O + H+ → Ammonium + Uridine in the cytosol. Cytidine Deaminase (EC 3.5.4.5), encoded by SAG0087_RS112150.
- dTMP + H2O → phosphate + Thymidine in the cytosol. 5-Nucleotidase (dTMP) (EC 3.1.3.35, 3.1.3.5, 3.1.3.89), encoded by SAG0087_RS118100.